A KEGG organism pathway
Organism: Chromobacterium paludis (Prokaryotes > Bacteria > Betaproteobacteria > Chromobacterium) (part 1 of 2)
Projected from a reference pathway through KEGG orthologs, so not all of it need apply to this organism.

## Reaction sequence 1
(1) Oxaloacetate + Propanoyl-CoA <=> 2-Methylcitrate. 2-Methylcitrate + CoA <=> Propanoyl-CoA + Oxaloacetate + H2O (R00931, EC 2.3.3.5). Catalysed by 2-methylcitrate synthase: prpC (FYK34_05200).
(2) 2-Methylcitrate <=> 2-Methyl-trans-aconitate. 2-Methylcitrate <=> 2-Methyl-trans-aconitate + H2O (R11263, EC 4.2.1.117). Catalysed by 2-methylcitrate dehydratase (2-methyl-trans-aconitate forming): acnD (FYK34_05195).
(3) 2-Methyl-trans-aconitate <=> (Z)-But-2-ene-1,2,3-tricarboxylate (R11264, EC 5.3.3.-). Catalysed by 2-methylaconitate isomerase: prpF (FYK34_05185).
(4) (Z)-But-2-ene-1,2,3-tricarboxylate <=> (2S,3R)-3-Hydroxybutane-1,2,3-tricarboxylate. (2S,3R)-3-Hydroxybutane-1,2,3-tricarboxylate <=> (Z)-But-2-ene-1,2,3-tricarboxylate + H2O (R04425, EC 4.2.1.99). Catalysed by aconitate hydratase 2 / 2-methylisocitrate dehydratase: acnB (FYK34_06750); aconitate hydratase A / 2-methylisocitrate dehydratase: acnA (FYK34_13505).
(5) (2S,3R)-3-Hydroxybutane-1,2,3-tricarboxylate <=> Succinate. (2S,3R)-3-Hydroxybutane-1,2,3-tricarboxylate <=> Pyruvate + Succinate (R00409, EC 4.1.3.30). Catalysed by isocitrate/methylisocitrate lyase: aceA (FYK34_03405); methylisocitrate lyase: prpB (FYK34_05205).
(6) Succinate <=> Fumarate. Quinone + Succinate <=> Hydroquinone + Fumarate (R02164, EC 1.3.5.1). Catalysed by succinate dehydrogenase flavoprotein subunit: sdhA (FYK34_00965); succinate dehydrogenase iron-sulfur subunit: FYK34_00970; succinate dehydrogenase cytochrome b subunit: sdhC (FYK34_00955); succinate dehydrogenase membrane anchor subunit: sdhD (FYK34_00960); succinate dehydrogenase flavoprotein subunit: frdA (FYK34_11225); succinate dehydrogenase iron-sulfur subunit: FYK34_11220; succinate dehydrogenase subunit C: FYK34_11215; succinate dehydrogenase subunit D: frdD (FYK34_11210).
(7) Fumarate <=> (S)-Malate. (S)-Malate <=> Fumarate + H2O (R01082, EC 4.2.1.2). Catalysed by fumarate hydratase, class I: FYK34_11810; fumarate hydratase, class II: fumC (FYK34_13510).
(8) (S)-Malate <=> Oxaloacetate. (S)-Malate + NAD+ <=> Oxaloacetate + NADH + H+ (R00342, EC 1.1.1.37). Catalysed by malate dehydrogenase: FYK34_00945.

## Reaction sequence 2
(1) L-Aspartate <=> 4-Phospho-L-aspartate. ATP + L-Aspartate <=> ADP + 4-Phospho-L-aspartate (R00480, EC 2.7.2.4). Catalysed by aspartate kinase: FYK34_00765.
(2) 4-Phospho-L-aspartate <=> L-Aspartate 4-semialdehyde. L-Aspartate 4-semialdehyde + Orthophosphate + NADP+ <=> 4-Phospho-L-aspartate + NADPH + H+ (R02291, EC 1.2.1.11). Catalysed by aspartate-semialdehyde dehydrogenase: FYK34_08250, asd (FYK34_08255).
(3) L-Aspartate 4-semialdehyde <=> L-2,4-Diaminobutanoate. L-Glutamate + L-Aspartate 4-semialdehyde <=> 2-Oxoglutarate + L-2,4-Diaminobutanoate (R06977, EC 2.6.1.76). Catalysed by diaminobutyrate-2-oxoglutarate transaminase: FYK34_04015, ectB (FYK34_14430).
(4) L-2,4-Diaminobutanoate <=> N(gamma)-Acetyldiaminobutyrate. L-2,4-Diaminobutanoate + Acetyl-CoA <=> N(gamma)-Acetyldiaminobutyrate + CoA (R06978, EC 2.3.1.178). Catalysed by L-2,4-diaminobutyric acid acetyltransferase: ectA (FYK34_14425).
(5) N(gamma)-Acetyldiaminobutyrate <=> Ectoine. N(gamma)-Acetyldiaminobutyrate <=> H2O + Ectoine (R06979, EC 4.2.1.108). Catalysed by L-ectoine synthase: FYK34_14435.

## Reaction sequence 3
(1) D-Fructose 6-phosphate + D-Glyceraldehyde 3-phosphate <=> D-Erythrose 4-phosphate + D-Xylulose 5-phosphate (R01067, EC 2.2.1.1). Catalysed by transketolase: tkt (FYK34_17570), FYK34_20105, FYK34_20110.
(2) D-Erythrose 4-phosphate + D-Fructose 6-phosphate <=> Sedoheptulose 7-phosphate + D-Glyceraldehyde 3-phosphate. Sedoheptulose 7-phosphate + D-Glyceraldehyde 3-phosphate <=> D-Erythrose 4-phosphate + D-Fructose 6-phosphate (R08575, EC 2.2.1.2). Catalysed by transaldolase: tal (FYK34_15860).
(3) Sedoheptulose 7-phosphate + D-Glyceraldehyde 3-phosphate <=> D-Ribose 5-phosphate + D-Xylulose 5-phosphate (R01641, EC 2.2.1.1). Catalysed by transketolase: tkt, FYK34_20105, FYK34_20110.
(4) D-Xylulose 5-phosphate <=> D-Ribulose 5-phosphate. D-Ribulose 5-phosphate <=> D-Xylulose 5-phosphate (R01529, EC 5.1.3.1). Catalysed by ribulose-phosphate 3-epimerase: FYK34_05990.
(5) D-Ribulose 5-phosphate <=> D-Ribose 5-phosphate. D-Ribose 5-phosphate <=> D-Ribulose 5-phosphate (R01056, EC 5.3.1.6). Catalysed by ribose 5-phosphate isomerase A: rpiA (FYK34_01740).

## Reaction sequence 4
(1) beta-D-Glucose 6-phosphate <=> D-Glucono-1,5-lactone 6-phosphate. beta-D-Glucose 6-phosphate + NADP+ <=> D-Glucono-1,5-lactone 6-phosphate + NADPH + H+ (R02736, EC 1.1.1.363, 1.1.1.49). Catalysed by glucose-6-phosphate 1-dehydrogenase: zwf (FYK34_17940).
(2) D-Glucono-1,5-lactone 6-phosphate <=> 6-Phospho-D-gluconate. D-Glucono-1,5-lactone 6-phosphate + H2O <=> 6-Phospho-D-gluconate (R02035, EC 3.1.1.31). Catalysed by 6-phosphogluconolactonase: pgl (FYK34_17935).
(3) 6-Phospho-D-gluconate <=> 2-Dehydro-3-deoxy-6-phospho-D-gluconate. 6-Phospho-D-gluconate <=> 2-Dehydro-3-deoxy-6-phospho-D-gluconate + H2O (R02036, EC 4.2.1.12). Catalysed by phosphogluconate dehydratase: FYK34_17945.
(4) 2-Dehydro-3-deoxy-6-phospho-D-gluconate <=> D-Glyceraldehyde 3-phosphate + Pyruvate (R05605, EC 4.1.2.14). Catalysed by 2-dehydro-3-deoxyphosphogluconate aldolase / (4S)-4-hydroxy-2-oxoglutarate aldolase: FYK34_17950.

## Reaction sequence 5
(1) Nitrate <=> Nitrite. Nitrite + Acceptor + H2O <=> Nitrate + Reduced acceptor (R00798, EC 1.7.99.-). Catalysed by nitrate reductase / nitrite oxidoreductase, alpha subunit: FYK34_01610; nitrate reductase / nitrite oxidoreductase, beta subunit: narH (FYK34_01605); assimilatory nitrate reductase catalytic subunit: FYK34_06090; nitrate reductase gamma subunit: narI (FYK34_01595).
(2) Nitrite <=> Ammonia. Ammonia + 3 NAD+ + 2 H2O <=> Nitrite + 3 NADH + 3 H+ (R00787, EC 1.7.1.4). Catalysed by nitrite reductase [NAD(P)H] small subunit: nirD (FYK34_06085); nitrite reductase [NAD(P)H] large subunit: FYK34_06080. Alternatively: Ammonia + 3 NADP+ + 2 H2O <=> Nitrite + 3 NADPH + 3 H+ (R00789, EC 1.7.1.4). Catalysed by nitrite reductase [NAD(P)H] small subunit: nirD; nitrite reductase [NAD(P)H] large subunit: FYK34_06080.

## Reaction sequence 6
(1) Acetyl-CoA <=> Acetyl phosphate. Acetyl-CoA + Orthophosphate <=> CoA + Acetyl phosphate (R00230, EC 2.3.1.8). Catalysed by phosphate acetyltransferase: FYK34_13180; phosphate acetyltransferase: FYK34_02810.
(2) Acetyl phosphate <=> Acetate. ATP + Acetate <=> ADP + Acetyl phosphate (R00315, EC 2.7.2.1). Catalysed by acetate kinase: FYK34_02815, FYK34_13185.

## Reaction sequence 7 (genes listed for only part of it)
(1) CO2 + D-Ribulose 1,5-bisphosphate <=> 3-Phospho-D-glycerate. Reaction R00024. No gene is listed for this step.
(2) 3-Phospho-D-glycerate <=> 3-Phospho-D-glyceroyl phosphate. ATP + 3-Phospho-D-glycerate <=> ADP + 3-Phospho-D-glyceroyl phosphate (R01512, EC 2.7.2.3). Catalysed by phosphoglycerate kinase: FYK34_17580.
(3) 3-Phospho-D-glyceroyl phosphate <=> D-Glyceraldehyde 3-phosphate. D-Glyceraldehyde 3-phosphate + Orthophosphate + NAD+ <=> 3-Phospho-D-glyceroyl phosphate + NADH + H+ (R01061, EC 1.2.1.12). Catalysed by glyceraldehyde 3-phosphate dehydrogenase (phosphorylating): gap (FYK34_15880), gap (FYK34_17575).
(4) D-Glyceraldehyde 3-phosphate <=> Glycerone phosphate (R01015, EC 5.3.1.1). Catalysed by triosephosphate isomerase (TIM): FYK34_00370.
(5) D-Glyceraldehyde 3-phosphate + Glycerone phosphate <=> D-Fructose 1,6-bisphosphate. D-Fructose 1,6-bisphosphate <=> Glycerone phosphate + D-Glyceraldehyde 3-phosphate (R01068, EC 4.1.2.13). Catalysed by fructose-bisphosphate aldolase, class II: FYK34_17590.
(6) D-Fructose 1,6-bisphosphate <=> D-Fructose 6-phosphate. D-Fructose 1,6-bisphosphate + H2O <=> D-Fructose 6-phosphate + Orthophosphate (R00762, EC 3.1.3.11). Catalysed by fructose-1,6-bisphosphatase I: FYK34_06770.
(7) D-Fructose 6-phosphate + D-Glyceraldehyde 3-phosphate <=> D-Erythrose 4-phosphate + D-Xylulose 5-phosphate. Reaction R01067 (tkt, FYK34_20105, FYK34_20110), as in step 1 of reaction sequence 3.
(8) D-Erythrose 4-phosphate + Glycerone phosphate <=> Sedoheptulose 1,7-bisphosphate. Sedoheptulose 1,7-bisphosphate <=> Glycerone phosphate + D-Erythrose 4-phosphate (R01829, EC 4.1.2.13). Catalysed by fructose-bisphosphate aldolase, class II: FYK34_17590.
(9) From the product of step 7: D-Erythrose 4-phosphate + D-Fructose 6-phosphate <=> Sedoheptulose 7-phosphate + D-Glyceraldehyde 3-phosphate. Reaction R08575 (tal), as in step 2 of reaction sequence 3.
(10) From the product of step 8: Sedoheptulose 1,7-bisphosphate <=> Sedoheptulose 7-phosphate. Reaction R01845. No gene is listed for this step.
(11) Sedoheptulose 7-phosphate + D-Glyceraldehyde 3-phosphate <=> D-Ribose 5-phosphate + D-Xylulose 5-phosphate. Reaction R01641 (tkt, FYK34_20105, FYK34_20110), as in step 3 of reaction sequence 3.
(12) D-Ribose 5-phosphate <=> D-Ribulose 5-phosphate. Reaction R01056 (rpiA), as in step 5 of reaction sequence 3.
(13) From the product of step 11: D-Xylulose 5-phosphate <=> D-Ribulose 5-phosphate. Reaction R01529 (FYK34_05990), as in step 4 of reaction sequence 3.
(14) D-Ribulose 5-phosphate <=> D-Ribulose 1,5-bisphosphate. Reaction R01523. No gene is listed for this step.

## Reaction sequence 8 (genes listed for only part of it)
(1) beta-D-Glucose 6-phosphate <=> D-Glucono-1,5-lactone 6-phosphate. Reaction R02736 (zwf), as in step 1 of reaction sequence 4. Alternatively: beta-D-Glucose 6-phosphate + NAD+ <=> D-Glucono-1,5-lactone 6-phosphate + NADH + H+ (R10907, EC 1.1.1.363). Catalysed by glucose-6-phosphate 1-dehydrogenase: zwf.
(2) D-Glucono-1,5-lactone 6-phosphate <=> 6-Phospho-D-gluconate. Reaction R02035 (pgl), as in step 2 of reaction sequence 4.
(3) 6-Phospho-D-gluconate <=> D-Ribulose 5-phosphate. Reaction R01528 or R10221. No gene is listed for this step.
(4) D-Ribulose 5-phosphate <=> D-Xylulose 5-phosphate. Reaction R01529 (FYK34_05990), as in step 4 of reaction sequence 3.
(5) From the product of step 3: D-Ribulose 5-phosphate <=> D-Ribose 5-phosphate. Reaction R01056 (rpiA), as in step 5 of reaction sequence 3.
(6) D-Ribose 5-phosphate + D-Xylulose 5-phosphate <=> Sedoheptulose 7-phosphate + D-Glyceraldehyde 3-phosphate. Reaction R01641 (tkt, FYK34_20105, FYK34_20110), as in step 3 of reaction sequence 3.
(7) Sedoheptulose 7-phosphate + D-Glyceraldehyde 3-phosphate <=> D-Erythrose 4-phosphate + D-Fructose 6-phosphate. Reaction R08575 (tal), as in step 2 of reaction sequence 3.
(8) D-Erythrose 4-phosphate + D-Xylulose 5-phosphate <=> D-Fructose 6-phosphate + D-Glyceraldehyde 3-phosphate. Reaction R01067 (tkt, FYK34_20105, FYK34_20110), as in step 1 of reaction sequence 3.
(9) D-Fructose 6-phosphate <=> alpha-D-Glucose 6-phosphate. alpha-D-Glucose 6-phosphate <=> D-Fructose 6-phosphate (R13199, EC 5.3.1.9). Catalysed by glucose-6-phosphate isomerase: FYK34_07335, FYK34_17920.
(10) alpha-D-Glucose 6-phosphate <=> beta-D-Glucose 6-phosphate (R02739, EC 5.1.3.15, 5.3.1.9). Catalysed by glucose-6-phosphate 1-epimerase: FYK34_16975; glucose-6-phosphate isomerase: FYK34_07335, FYK34_17920.

## Reaction sequence 9 (genes listed for only part of it)
(1) Acetyl-CoA <=> Pyruvate. Reaction R01196 or R10866. No gene is listed for this step.
(2) Pyruvate <=> Phosphoenolpyruvate. ATP + Pyruvate + H2O <=> AMP + Phosphoenolpyruvate + Orthophosphate (R00199, EC 2.7.9.2). Catalysed by pyruvate, water dikinase: ppsA (FYK34_13010).
(3) Phosphoenolpyruvate <=> Oxaloacetate. Orthophosphate + Oxaloacetate <=> H2O + Phosphoenolpyruvate + CO2 (R00345, EC 4.1.1.31). Catalysed by phosphoenolpyruvate carboxylase: FYK34_17825.
(4) Oxaloacetate <=> (S)-Malate. Reaction R00342 (FYK34_00945), as in step 8 of reaction sequence 1.
(5) (S)-Malate <=> Fumarate. Reaction R01082 (FYK34_11810, fumC), as in step 7 of reaction sequence 1.
(6) Fumarate <=> Succinate. Reaction R02164 (sdhA, FYK34_00970, sdhC, sdhD, frdA, FYK34_11220, FYK34_11215, frdD), as in step 6 of reaction sequence 1.
(7) Succinate <=> Succinyl-CoA. ATP + Succinate + CoA <=> ADP + Orthophosphate + Succinyl-CoA (R00405, EC 6.2.1.5). Catalysed by succinyl-CoA synthetase alpha subunit: sucD (FYK34_01010); succinyl-CoA synthetase beta subunit: sucC (FYK34_01005).
(8) Succinyl-CoA <=> 2-Oxoglutarate. Reaction R01197. No gene is listed for this step.
(9) 2-Oxoglutarate <=> Isocitrate. Isocitrate + NADP+ <=> 2-Oxoglutarate + CO2 + NADPH + H+ (R00267, EC 1.1.1.42). Catalysed by isocitrate dehydrogenase: FYK34_12780.
(10) Isocitrate <=> cis-Aconitate. Isocitrate <=> cis-Aconitate + H2O (R01900, EC 4.2.1.3). Catalysed by aconitate hydratase: acnA; aconitate hydratase 2 / 2-methylisocitrate dehydratase: acnB.
(11) cis-Aconitate <=> Citrate. Citrate <=> cis-Aconitate + H2O (R01325, EC 4.2.1.3). Catalysed by aconitate hydratase: acnA; aconitate hydratase 2 / 2-methylisocitrate dehydratase: acnB.
(12) Citrate <=> (3S)-Citryl-CoA. Reaction R01322. No gene is listed for this step.
(13) (3S)-Citryl-CoA <=> Oxaloacetate + Acetyl-CoA. Reaction R00354. No gene is listed for this step.

## Reaction sequence 10 (genes listed for only part of it)
(1) Glycine <=> L-Serine. 5,10-Methylenetetrahydrofolate + Glycine + H2O <=> Tetrahydrofolate + L-Serine (R00945, EC 2.1.2.1). Catalysed by glycine hydroxymethyltransferase: FYK34_01855.
(2) L-Serine <=> Hydroxypyruvate. Reaction R00588. No gene is listed for this step.
(3) Hydroxypyruvate <=> D-Glycerate. D-Glycerate + NAD+ <=> Hydroxypyruvate + NADH + H+ (R01388, EC 1.1.1.29, 1.1.1.81). Catalysed by glycerate dehydrogenase: FYK34_13720; glyoxylate/hydroxypyruvate reductase: FYK34_03790.
(4) D-Glycerate <=> 2-Phospho-D-glycerate. D-Glycerate + ATP <=> 2-Phospho-D-glycerate + ADP (R08572, EC 2.7.1.165). Catalysed by glycerate 2-kinase: FYK34_12760.
(5) 2-Phospho-D-glycerate <=> Phosphoenolpyruvate. 2-Phospho-D-glycerate <=> Phosphoenolpyruvate + H2O (R00658, EC 4.2.1.11). Catalysed by enolase 1/2/3: FYK34_11675.
(6) Phosphoenolpyruvate <=> Oxaloacetate. Reaction R00345 (FYK34_17825), as in step 3 of reaction sequence 9.
(7) Oxaloacetate <=> (S)-Malate. Reaction R00342 (FYK34_00945), as in step 8 of reaction sequence 1.
(8) (S)-Malate <=> L-Malyl-CoA. Reaction R01256. No gene is listed for this step.
(9) L-Malyl-CoA <=> Glyoxylate. Reaction R00473. No gene is listed for this step.
(10) Glyoxylate <=> Glycine. Reaction R00588. No gene is listed for this step.

## Reaction sequence 11
(1) Sulfate <=> Adenylyl sulfate. ATP + Sulfate <=> Diphosphate + Adenylyl sulfate (R00529, EC 2.7.7.4). Catalysed by sulfate adenylyltransferase subunit 1: cysN (FYK34_06680); sulfate adenylyltransferase subunit 2: cysD (FYK34_06675).
(2) Adenylyl sulfate <=> 3'-Phosphoadenylyl sulfate. ATP + Adenylyl sulfate <=> ADP + 3'-Phosphoadenylyl sulfate (R00509, EC 2.7.1.25). Catalysed by adenylylsulfate kinase: cysC (FYK34_08080).
(3) 3'-Phosphoadenylyl sulfate <=> Sulfite. Thioredoxin + 3'-Phosphoadenylyl sulfate <=> Thioredoxin disulfide + Sulfite + Adenosine 3',5'-bisphosphate (R02021, EC 1.8.4.8). Catalysed by phosphoadenosine phosphosulfate reductase: FYK34_12335.
(4) Sulfite <=> Hydrogen sulfide. Hydrogen sulfide + 3 NADP+ + 3 H2O <=> Sulfite + 3 NADPH + 3 H+ (R00858, EC 1.8.1.2). Catalysed by sulfite reductase (NADPH) hemoprotein beta-component: FYK34_12330.

## Reaction sequence 12 (genes listed for only part of it)
(1) Nitrate <=> Nitrite. Reaction R00798 (FYK34_01610, narH, FYK34_06090, narI), as in step 1 of reaction sequence 5.
(2) Nitrite <=> Nitric oxide. Nitric oxide + H2O + Ferricytochrome c <=> Nitrite + Ferrocytochrome c + H+ (R00783, EC 1.7.2.1). Catalysed by nitrite reductase (NO-forming): nirK (FYK34_06595). Alternatively: Nitric oxide + H2O + Oxidized azurin <=> Nitrite + Reduced azurin + H+ (R00785, EC 1.7.2.1). Catalysed by nitrite reductase (NO-forming): nirK.
(3) Nitric oxide <=> Nitrous oxide. 2 Nitric oxide + 2 Ferrocytochrome c + 2 H+ <=> Nitrous oxide + 2 Ferricytochrome c + H2O (R00294, EC 1.7.2.5). Catalysed by nitric oxide reductase subunit B: FYK34_11885.
(4) Nitrous oxide <=> Nitrogen. Reaction R02804. No gene is listed for this step.

## Reaction sequence 13 (genes listed for only part of it)
(1) S,S-Dimethyl-beta-propiothetin <=> 3-(Methylthio)propanoate. Reaction R10333. No gene is listed for this step.
(2) 3-(Methylthio)propanoate <=> 3-(Methylthio)propanoyl-CoA. ATP + 3-(Methylthio)propanoate + CoA <=> AMP + Diphosphate + 3-(Methylthio)propanoyl-CoA (R10820, EC 6.2.1.44). Catalysed by 3-(methylthio)propionyl---CoA ligase: FYK34_14605.
(3) 3-(Methylthio)propanoyl-CoA <=> 3-(Methylthio)acryloyl-CoA. 3-(Methylthio)propanoyl-CoA + Acceptor <=> 3-(Methylthio)acryloyl-CoA + Reduced acceptor (R11130, EC 1.3.99.41). Catalysed by 3-(methylsulfanyl)propanoyl-CoA dehydrogenase: FYK34_04135, FYK34_13870.
(4) 3-(Methylthio)acryloyl-CoA <=> Methanethiol + Acetaldehyde. Reaction R10936. No gene is listed for this step.

## Further reactions
* Acetyl-CoA <=> Malonyl-CoA. ATP + Acetyl-CoA + HCO3- <=> ADP + Orthophosphate + Malonyl-CoA (R00742, EC 6.4.1.2). Catalysed by acetyl-CoA carboxylase, biotin carboxylase subunit: accC (FYK34_00590); acetyl-CoA carboxylase carboxyl transferase subunit alpha: FYK34_10230; acetyl-CoA carboxylase carboxyl transferase subunit beta: FYK34_08215; acetyl-CoA carboxylase biotin carboxyl carrier protein: FYK34_00595.
* (S)-3-Hydroxybutanoyl-CoA <=> Acetoacetyl-CoA. (S)-3-Hydroxybutanoyl-CoA + NAD+ <=> Acetoacetyl-CoA + NADH + H+ (R01975, EC 1.1.1.35). Catalysed by 3-hydroxyacyl-CoA dehydrogenase: FYK34_05440.
* Acetoacetyl-CoA <=> Acetyl-CoA. 2 Acetyl-CoA <=> CoA + Acetoacetyl-CoA (R00238, EC 2.3.1.16, 2.3.1.9). Catalysed by acetyl-CoA C-acetyltransferase: FYK34_05735, FYK34_08160; acetyl-CoA acyltransferase: FYK34_05445.
* 2-Hydroxymuconate <=> gamma-Oxalocrotonate (R03966, EC 5.3.2.6). Catalysed by 4-oxalocrotonate tautomerase: FYK34_07045.
* Acetaldehyde <=> Acetyl-CoA. Acetaldehyde + CoA + NAD+ <=> Acetyl-CoA + NADH + H+ (R00228, EC 1.2.1.10). Catalysed by acetaldehyde dehydrogenase / alcohol dehydrogenase: adhE (FYK34_01310).
* 2-Hydroxy-5-methyl-cis,cis-muconate <=> 2-Oxo-5-methyl-cis-muconate (R05389, EC 5.3.2.6). Catalysed by 4-oxalocrotonate tautomerase: FYK34_07045.
* Acetoacetyl-CoA <=> (R)-3-Hydroxybutanoyl-CoA. (R)-3-Hydroxybutanoyl-CoA + NADP+ <=> Acetoacetyl-CoA + NADPH + H+ (R01977, EC 1.1.1.36). Catalysed by acetoacetyl-CoA reductase: phbB (FYK34_07360).
* (R)-3-Hydroxybutanoyl-CoA <=> Crotonoyl-CoA. (R)-3-Hydroxybutanoyl-CoA <=> Crotonoyl-CoA + H2O (R03027, EC 4.2.1.55). Catalysed by 3-hydroxybutyryl-CoA dehydratase: FYK34_13885.
* Oxaloacetate + Acetyl-CoA <=> Citrate. Citrate + CoA <=> Acetyl-CoA + H2O + Oxaloacetate (R00351, EC 2.3.3.1, 2.3.3.5). Catalysed by citrate synthase: gltA (FYK34_00980); 2-methylcitrate synthase: prpC.
* Isocitrate <=> Oxalosuccinate. Isocitrate + NADP+ <=> Oxalosuccinate + NADPH + H+ (R01899, EC 1.1.1.42). Catalysed by isocitrate dehydrogenase: FYK34_12780.
* Oxalosuccinate <=> 2-Oxoglutarate. Oxalosuccinate <=> 2-Oxoglutarate + CO2 (R00268, EC 1.1.1.42). Catalysed by isocitrate dehydrogenase: FYK34_12780.
* 2-Oxoglutarate <=> L-Glutamate. L-Glutamate + NADP+ + H2O <=> 2-Oxoglutarate + Ammonia + NADPH + H+ (R00248, EC 1.4.1.13). Catalysed by glutamate synthase (NADPH) large chain: gltB (FYK34_20050); glutamate synthase (NADPH) small chain: FYK34_20055.
* 5-Oxopentanoate <=> Glutarate. 5-Oxopentanoate + NAD+ + H2O <=> Glutarate + NADH + H+ (R02401, EC 1.2.1.20). Catalysed by succinate-semialdehyde dehydrogenase / glutarate-semialdehyde dehydrogenase: gabD (FYK34_14330).
* Glutarate <=> Glutaryl-CoA. Glutarate + Succinyl-CoA <=> Glutaryl-CoA + Succinate (R13035, EC 2.8.3.-). Catalysed by glutaryl-CoA transferase: FYK34_14280.
* Glutaryl-CoA <=> Crotonoyl-CoA. Glutaryl-CoA + Electron-transferring flavoprotein <=> Crotonoyl-CoA + Reduced electron-transferring flavoprotein + CO2 (R02488, EC 1.3.8.6). Catalysed by glutaryl-CoA dehydrogenase: FYK34_14285.
* (3S)-3-Hydroxyadipyl-CoA <=> 3-Oxoadipyl-CoA. (3S)-3-Hydroxyadipyl-CoA + NAD+ <=> 3-Oxoadipyl-CoA + NADH + H+ (R06941, EC 1.1.1.157). Catalysed by 3-hydroxybutyryl-CoA dehydrogenase: FYK34_08170.
* 3-Oxoadipyl-CoA <=> Succinyl-CoA. Succinyl-CoA + Acetyl-CoA <=> CoA + 3-Oxoadipyl-CoA (R00829, EC 2.3.1.16, 2.3.1.174). Catalysed by acetyl-CoA acyltransferase: FYK34_05445; 3-oxoadipyl-CoA thiolase: pcaF (FYK34_18805).
* Acetate <=> Acetyl-CoA. ATP + Acetate + CoA <=> AMP + Diphosphate + Acetyl-CoA (R00235, EC 6.2.1.1). Catalysed by acetyl-CoA synthetase: acs (FYK34_10645).
* CO2 <=> Formate. CO2 + Hydrogen <=> Formate (R12754, EC 1.17.98.5). Catalysed by formate dehydrogenase (hydrogenase) / hydrogen-dependent carbon dioxide reductase: FYK34_09340.
* 10-Formyltetrahydrofolate <=> 5,10-Methenyltetrahydrofolate. 5,10-Methenyltetrahydrofolate + H2O <=> 10-Formyltetrahydrofolate + H+ (R01655, EC 3.5.4.9). Catalysed by methylenetetrahydrofolate dehydrogenase (NADP+) / methenyltetrahydrofolate cyclohydrolase: folD (FYK34_04795).
* 5,10-Methenyltetrahydrofolate <=> 5,10-Methylenetetrahydrofolate. 5,10-Methylenetetrahydrofolate + NADP+ <=> 5,10-Methenyltetrahydrofolate + NADPH (R01220, EC 1.5.1.5). Catalysed by methylenetetrahydrofolate dehydrogenase (NADP+) / methenyltetrahydrofolate cyclohydrolase: folD.
* 5,10-Methylenetetrahydrofolate <=> 5-Methyltetrahydrofolate. 5-Methyltetrahydrofolate + NAD+ <=> 5,10-Methylenetetrahydrofolate + NADH + H+ (R07168, EC 1.5.1.54). Catalysed by methylenetetrahydrofolate reductase (NADH): metF (FYK34_00500).
* (2R)-O-Phospho-3-sulfolactate <=> (2R)-3-Sulfolactate. (2R)-O-Phospho-3-sulfolactate + H2O <=> (2R)-3-Sulfolactate + Orthophosphate (R05789, EC 3.1.3.71). Catalysed by 2-phosphosulfolactate phosphatase: FYK34_18665.
* (2R)-3-Sulfolactate <=> 3-Sulfopyruvate. (2R)-3-Sulfolactate + NAD+ <=> 3-Sulfopyruvate + NADH + H+ (R07136, EC 1.1.1.37). Catalysed by malate dehydrogenase: FYK34_00945.
* 5-Carboxymethyl-2-hydroxymuconate <=> 5-Carboxy-2-oxohept-3-enedioate (R04379, EC 5.3.3.10). Catalysed by 5-carboxymethyl-2-hydroxymuconate isomerase: FYK34_14640.
* 3-Oxopropanoate <=> Acetyl-CoA. 3-Oxopropanoate + CoA + NAD+ <=> Acetyl-CoA + CO2 + NADH + H+ (R00705, EC 1.2.1.18, 1.2.1.27). Catalysed by malonate-semialdehyde dehydrogenase (acetylating) / methylmalonate-semialdehyde dehydrogenase: FYK34_02450, FYK34_08175.
* 3-Oxopropanoate <=> Acetyl-CoA. 3-Oxopropanoate + CoA + NADP+ <=> Acetyl-CoA + CO2 + NADPH + H+ (R00706, EC 1.2.1.18). Catalysed by malonate-semialdehyde dehydrogenase (acetylating) / methylmalonate-semialdehyde dehydrogenase: FYK34_02450, FYK34_08175.
* D-Fructose 6-phosphate <=> D-Fructose 1,6-bisphosphate. ATP + D-Fructose 6-phosphate <=> ADP + D-Fructose 1,6-bisphosphate (R00756, EC 2.7.1.11). Catalysed by ATP-dependent phosphofructokinase / diphosphate-dependent phosphofructokinase: FYK34_03865.
* (S)-Malate <=> Pyruvate + CO2. (S)-Malate + NADP+ <=> Pyruvate + CO2 + NADPH + H+ (R00216, EC 1.1.1.40). Catalysed by malate dehydrogenase (oxaloacetate-decarboxylating)(NADP+): FYK34_14515.
* 2-Oxo-2,3-dihydrofuran-5-acetate <=> 3-Oxoadipate. 2-Oxo-2,3-dihydrofuran-5-acetate + H2O <=> 3-Oxoadipate (R02991, EC 3.1.1.24). Catalysed by 3-oxoadipate enol-lactonase: FYK34_02060, FYK34_18825.

The pathway described above: Microbial metabolism in diverse environments - Chromobacterium paludis
KEGG pathway chrm01120
Class: Pathway map
